One subsystem of AGORA2 Clostridioides difficile QCD 66c26, a genome-scale metabolic model of Clostridioides difficile QCD 66c26, version 2.01: 11 reactions and 12 genes.

1. adenylsuccinate lyase, EC 4.3.2.2
   N6-(1,2-Dicarboxyethyl)-AMP <-> AMP + Fumarate  (cytosol)
   Genes: (QAC_RS0206490 or WP_009889111.1) or (WP_009889111.1 or QAC_RS0206490)
   Rhea 16856; KEGG R01083; MetaNetX MNXR95493

2. adenylosuccinate lyase, EC 4.3.2.2
   (S)-2-[5-Amino-1-(5-phospho-D-ribosyl)imidazole-4-carboxamido]succinate <-> 5-Amino-1-(5-Phospho-D-ribosyl)imidazole-4-carboxamide + Fumarate  (cytosol)
   Genes: (QAC_RS0206490 or WP_009889111.1) or (WP_009889111.1 or QAC_RS0206490)
   MetaNetX MNXR95494

3. Phosphoribosylaminoimidazolecarboxamide Formyltransferase, EC 2.1.2.3
   10-Formyltetrahydrofolate + 5-Amino-1-(5-Phospho-D-ribosyl)imidazole-4-carboxamide <-> 5-Formamido-1-(5-phospho-D-ribosyl)imidazole-4-carboxamide + 5,6,7,8-Tetrahydrofolate  (cytosol)
   Genes: 455631.3.2091_12.peg or 455631.3.2684_12.peg
   Rhea 22195; KEGG R04560; MetaNetX MNXR95639

4. IMP Cyclohydrolase, EC 2.1.2.3, 3.5.4.10
   H2O + IMP <-> 5-Formamido-1-(5-phospho-D-ribosyl)imidazole-4-carboxamide  (cytosol)
   Genes: 455631.3.2091_12.peg
   Rhea 18448; KEGG R01127; MetaNetX MNXR100783

5. Glutamine Phosphoribosyldiphosphate Amidotransferase, EC 2.4.2.14
   L-glutamine + H2O + 5-Phospho-alpha-D-ribose 1-diphosphate -> L-glutamate + Diphosphate + 5-Phospho-beta-D-ribosylamine  (cytosol)
   Genes: 455631.3.2088.peg
   Rhea 14908; KEGG R01072; MetaNetX MNXR100287

6. phosphoribosylglycinamide synthetase, EC 6.3.4.13
   ATP + Glycine + 5-Phospho-beta-D-ribosylamine -> ADP + N1-(5-Phospho-D-ribosyl)glycinamide + H+ + phosphate  (cytosol)
   Genes: 455631.3.2092.peg
   MetaNetX MNXR69784

7. phosphoribosylglycinamide formyltransferase, irreversible, EC 2.1.2.2
   10-Formyltetrahydrofolate + N1-(5-Phospho-D-ribosyl)glycinamide -> N2-Formyl-N1-(5-phospho-D-ribosyl)glycinamide + H+ + 5,6,7,8-Tetrahydrofolate  (cytosol)
   Genes: 455631.3.2090_3.peg
   MetaNetX MNXR2551

8. Phosphoribosylformylglycinamidine Synthase, EC 6.3.5.3
   ATP + N2-Formyl-N1-(5-phospho-D-ribosyl)glycinamide + L-glutamine + H2O -> ADP + 2-(Formamido)-N1-(5-phospho-D-ribosyl)acetamidine + L-glutamate + H+ + phosphate  (cytosol)
   Genes: 455631.3.2093_5_6.peg or 455631.3.2093_5_6.peg
   MetaNetX MNXR103165

9. phosphoribosylaminoimidazole synthase, EC 6.3.3.1
   ATP + 2-(Formamido)-N1-(5-phospho-D-ribosyl)acetamidine -> ADP + 5-amino-1-(5-phospho-D-ribosyl)imidazole + 2 H+ + phosphate  (cytosol)
   Genes: 455631.3.2089_8.peg
   MetaNetX MNXR103157

10. Phosphoribosylaminoimidazole carboxylase, EC 4.1.1.21
   5-amino-1-(5-phospho-D-ribosyl)imidazole + ATP + Bicarbonate -> 5-amino-1-(5-phospho-D-ribosyl)imidazole-4-carboxylate + ADP + H+ + phosphate  (cytosol)
   Genes: 455631.3.2086_22.peg
   MetaNetX MNXR79878

11. phosphoribosylaminoimidazolesuccinocarboxamide synthase, EC 6.3.2.6
   5-amino-1-(5-phospho-D-ribosyl)imidazole-4-carboxylate + L-aspartate + ATP -> (S)-2-[5-Amino-1-(5-phospho-D-ribosyl)imidazole-4-carboxamido]succinate + ADP + H+ + phosphate  (cytosol)
   Genes: 455631.3.2087_10.peg or 455631.3.2319_10.peg
   MetaNetX MNXR103158

Subsystem: Purine synthesis